One subsystem of AGORA2 Atopobium vaginae DSM 15829, a genome-scale metabolic model of Atopobium vaginae DSM 15829, version 2.01: 5 reactions and 8 genes.

- D-Fructose 1-phosphate <-> Dihydroxyacetone phosphate + D-Glyceraldehyde in the cytosol. D-Fructose 1-Phosphate D-Glyceraldehyde-3-Phosphate-Lyase (EC 4.1.2.13), encoded by E3C_RS0101095 or E3C_RS0104585 or E3C_RS0104990. Rhea 30854; KEGG R02568; MetaNetX MNXR99460.
- L-Rhamnulose 1-phosphate <-> Dihydroxyacetone phosphate + (S)-lactaldehyde in the cytosol. Rhamnulose-1-phosphate aldolase (EC 4.1.2.19), encoded by E3C_RS0104580. MetaNetX MNXR84117.
- ATP + D-Fructose -> ADP + D-Fructose 6-phosphate + H+ in the cytosol. Hexokinase (D-Fructose:ATP) (EC 2.7.1.1, 2.7.1.4), encoded by E3C_RS0103720. KEGG R00867; MetaNetX MNXR100614.
- D-Fructose 6-phosphate + phosphate -> Acetyl phosphate + D-Erythrose 4-phosphate + H2O in the cytosol. D-Fructose-6-phosphate D-erythrose-4-phosphate-lyase (EC 4.1.2.22), encoded by E3C_RS0104315 or E3C_RS06320. MetaNetX MNXR84793.
- D-Mannose 6-phosphate <-> D-Fructose 6-phosphate in the cytosol. Mannose-6-Phosphate Isomerase (EC 5.3.1.8), encoded by E3C_RS0101310. KEGG R01819; MetaNetX MNXR101382.

Subsystem: Fructose and mannose metabolism